Cofactor and Prosthetic Group Biosynthesis in an organism or community that the file does not name (part 2 of 2)
Subsystem of 140 (SBRG/bigg_models), a genome-scale metabolic model of an organism or community that the file does not name. It holds 228 reactions and 180 genes.

- O2 + Coproporphyrinogen III + 2 H+ -> 2 H2O + 2 CO2 + Protoporphyrinogen IX in the cytosol. Coproporphyrinogen oxidase (O2 required) (EC 1.3.3.3), encoded by ECO26_3488.
- 1.5 O2 + Protoporphyrinogen IX -> 3 H2O + Protoporphyrin in the cytosol. Protoporphyrinogen oxidase (aerobic) (EC 1.3.3.4), encoded by ECO26_4737.
- 3 Fumarate + Protoporphyrinogen IX -> Protoporphyrin + 3 Succinate in the cytosol. Protoporphyrinogen oxidase (anaerobic) (EC 1.3.3.4), encoded by ECO26_4737.
- 2 S-Adenosyl-L-methionine + Coproporphyrinogen III -> 2 CO2 + Protoporphyrinogen IX + 2 5'-Deoxyadenosine + 2 L-Methionine in the cytosol. Oxygen Independent coproporphyrinogen-III oxidase (EC 1.3.98.3, 1.3.99.22), encoded by ECO26_4723.
- L-Glutamate + 2-Oxo-3-hydroxy-4-phosphobutanoate <-> O-Phospho-4-hydroxy-L-threonine + 2-Oxoglutarate in the cytosol. O-Phospho-4-hydroxy-L-threonine:2-oxoglutarate aminotransferase (EC 2.6.1.52), encoded by ECO26_1033.
- 2-Oxoglutarate + H+ + Isochorismate -> 2-succinyl-5-enolpyruvyl-6-hydroxy-3-cyclohexene-1-carboxylate + CO2 in the cytosol. 2-succinyl-5-enolpyruvyl-6-hydroxy-3-cyclohexene-1-carboxylate synthase (EC 2.2.1.9), encoded by ECO26_3255.
- 2-succinyl-5-enolpyruvyl-6-hydroxy-3-cyclohexene-1-carboxylate -> 2-Succinyl-6-hydroxy-2,4-cyclohexadiene-1-carboxylate + Pyruvate in the cytosol. 2-succinyl-6-hydroxy-2,4-cyclohexadiene 1-carboxylate synthase (EC 4.2.99.20), encoded by ECO26_3254.
- 2-Succinyl-6-hydroxy-2,4-cyclohexadiene-1-carboxylate -> o-Succinylbenzoate + H2O in the cytosol. O-succinylbenzoate-CoA synthase (EC 4.2.1.113), encoded by ECO26_3252.
- o-Succinylbenzoate + ATP + CoA -> O-Succinylbenzoyl-CoA + AMP + Diphosphate in the cytosol. O-succinylbenzoate-CoA ligase (EC 6.2.1.26), encoded by ECO26_3251.
- O-Succinylbenzoyl-CoA + H+ -> H2O + 1,4-dihydroxy-2-napthoyl-CoA in the cytosol. 1,4-dihydroxy-2-napthoyl-CoA synthase, encoded by ECO26_3253.
- H2O + 1,4-dihydroxy-2-napthoyl-CoA -> H+ + CoA + 1,4-Dihydroxy-2-naphthoate in the cytosol. 1,4-dihydroxy-2-napthoyl-CoA thioesterase, encoded by ECO26_0797.
- O-Succinylbenzoyl-CoA -> CoA + 1,4-Dihydroxy-2-naphthoate in the cytosol. Naphthoate synthase (EC 4.1.3.36), encoded by ECO26_3253.
- H2O + O-Phospho-4-hydroxy-L-threonine -> Phosphate + 4-Hydroxy-L-threonine in the cytosol. 4-Hydroxy-L-threonine synthase (EC 4.2.3, 4.2.3.1), encoded by ECO26_0004.
- 4-Hydroxy-L-threonine + ATP -> O-Phospho-4-hydroxy-L-threonine + ADP + H+ in the cytosol. 4-Hydroxy-L-threonine kinase (EC 2.7.1), encoded by ECO26_0003.
- H2O + NAD+ + 5-amino-1-(5-phospho-D-ribosyl)imidazole -> NADH + 2 Formate + 4-Amino-2-methyl-5-phosphomethylpyrimidine + 3 H+ in the cytosol. 4-amino-2-methyl-5-phosphomethylpyrimidine synthetase, encoded by ECO26_5103.
- ATP + 4-Amino-2-methyl-5-phosphomethylpyrimidine -> 2-Methyl-4-amino-5-hydroxymethylpyrimidine diphosphate + ADP in the cytosol. Phosphomethylpyrimidine kinase (EC 2.7.4.7), encoded by ECO26_3012.
- H2O + 2-Methyl-4-amino-5-hydroxymethylpyrimidine diphosphate -> 4-Amino-2-methyl-5-phosphomethylpyrimidine + Phosphate + H+ in the cytosol. 2-Methyl-4-amino-5-hydroxymethylpyrimidine diphosphatase, encoded by ECO26_0481 or ECO26_1668.
- L-Aspartate + H+ -> CO2 + beta-Alanine in the cytosol. Aspartate 1-decarboxylase (EC 4.1.1.11, 4.1.1.15), encoded by ECO26_0133.
- ATP + beta-Alanine + (R)-Pantoate -> (R)-Pantothenate + AMP + Diphosphate + H+ in the cytosol. Pantothenate synthase (EC 6.3.2.1), encoded by ECO26_0135.
- (R)-Pantothenate + ATP -> D-4'-Phosphopantothenate + H+ + ADP in the cytosol. Pantothenate kinase (EC 2.7.1.33), encoded by ECO26_5087.
- D-4'-Phosphopantothenate + CTP + L-Cysteine -> Diphosphate + N-((R)-4-Phosphopantothenoyl)-L-cysteine + H+ + CMP in the cytosol. Phosphopantothenate-cysteine ligase (EC 6.3.2.5), encoded by ECO26_4961.
- N-((R)-4-Phosphopantothenoyl)-L-cysteine + H+ -> Pantetheine 4'-phosphate + CO2 in the cytosol. Phosphopantothenoylcysteine decarboxylase (EC 4.1.1.36), encoded by ECO26_4961.
- ATP + H+ + Pantetheine 4'-phosphate -> Diphosphate + Dephospho-CoA in the cytosol. Pantetheine-phosphate adenylyltransferase (EC 2.7.7.3), encoded by ECO26_4966.
- ATP + Dephospho-CoA -> H+ + ADP + CoA in the cytosol. Dephospho-CoA kinase (EC 2.7.1.24), encoded by ECO26_0106.
- Dephospho-CoA + ATP -> 2'-(5''-triphosphoribosyl)-3'-dephospho-CoA + Adenine in the cytosol. Triphosphoribosyl-dephospho-CoA synthase (EC 2.4.2.52), encoded by ECO26_0688.
- Ubiquinone-8 + L-Aspartate -> Iminoaspartate + Ubiquinol-8 + H+ in the cytosol. L-aspartate oxidase, encoded by ECO26_3621.
- Iminoaspartate + Dihydroxyacetone phosphate -> 2 H2O + Quinolinate + Phosphate in the cytosol. Quinolinate synthase (EC 2.5.1.72), encoded by ECO26_0804.
- Quinolinate + 5-Phospho-alpha-D-ribose 1-diphosphate + 2 H+ -> Diphosphate + Nicotinate D-ribonucleotide + CO2 in the cytosol. Nicotinate-nucleotide diphosphorylase (carboxylating) (EC 2.4.2.19), encoded by ECO26_0111.
- 5,6-Dimethylbenzimidazole + Nicotinate D-ribonucleotide -> Nicotinate + N1-(5-Phospho-alpha-D-ribosyl)-5,6-dimethylbenzimidazole + H+ in the cytosol. Nicotinate-nucleotide dimethylbenzimidazole phosphoribosyltransferase (EC 2.4.2.21), encoded by ECO26_2881.
- H2O + N1-(5-Phospho-alpha-D-ribosyl)-5,6-dimethylbenzimidazole -> Phosphate + N1-(alpha-D-ribosyl)-5,6-dimethylbenzimidazole in the cytosol. Alpha-ribazole 5-phosphate phosphatase (EC 3.1.3.73), encoded by ECO26_0712.
- N1-(alpha-D-ribosyl)-5,6-dimethylbenzimidazole + Adenosine-GDP-cobinamide -> Adenosylcobalamin + GMP + H+ in the cytosol. Adenosylcobalamin 5'-phosphate synthase (EC 2.7.8.26), encoded by ECO26_2882.
- ATP + H+ + Cob(I)alamin <-> Adenosylcobalamin + Inorganic triphosphate in the cytosol. Cob(I)alamin adenosyltransferase (EC 2.5.1.17), encoded by ECO26_1834.
- ATP + Cobinamide + H+ <-> Inorganic triphosphate + Adenosyl cobinamide in the cytosol. Cobinamide adenyltransferase (EC 2.5.1.17), encoded by ECO26_1834.
- ATP + Adenosyl cobinamide -> H+ + ADP + Adenosyl cobinamide phosphate in the cytosol. Adenosyl cobinamide kinase (EC 2.7.1.156), encoded by ECO26_2883.
- GTP + H+ + Adenosyl cobinamide phosphate -> Diphosphate + Adenosine-GDP-cobinamide in the cytosol. Adenosyl cobinamide phosphate guanyltransferase (EC 2.7.7.62), encoded by ECO26_2883.
- N1-(5-Phospho-alpha-D-ribosyl)-5,6-dimethylbenzimidazole + Adenosine-GDP-cobinamide -> GMP + Adenosylcobalamin-phosphate + H+ in the cytosol. Adenosylcobalamin phosphate synthase, encoded by ECO26_2882.
- Adenosylcobalamin-phosphate [cytosol] + H2O [periplasm] -> Phosphate [periplasm] + Adenosylcobalamin [cytosol]. Adenosylcobalamin phosphate phosphatase, encoded by ECO26_0712.
- 5-Phospho-alpha-D-ribose 1-diphosphate + ATP + Nicotinate + H2O -> Diphosphate + Nicotinate D-ribonucleotide + Phosphate + ADP in the cytosol. Nicotinic acid mononucleotide pyrophosphorylase (EC 6.3.4.21), encoded by ECO26_1058.
- L-Aspartate + Menaquinone 8 -> Iminoaspartate + Menaquinol 8 + H+ in the cytosol. L-aspartate oxidase, encoded by ECO26_3621.
- L-Aspartate + Fumarate -> Iminoaspartate + Succinate + H+ in the cytosol. L-aspartate oxidase (EC 1.5.99), encoded by ECO26_3621.
- O2 + L-Aspartate -> Iminoaspartate + Hydrogen peroxide + H+ in the cytosol. L-aspartate oxidase (EC 1.4.3.16), encoded by ECO26_3621.
- chorismate -> Pyruvate + 4-Hydroxybenzoate in the cytosol. Chorismate pyruvate lyase (EC 4.1.3.40), encoded by ECO26_5155.
- GTP + H2O -> Diphosphate + cyclic pyranopterin monophosphate in the cytosol. Cyclic pyranopterin monophosphate synthase (EC 4.1.99.18), encoded by ECO26_0907 and ECO26_0909.
- D-Ribulose 5-phosphate -> H+ + Formate + 3,4-dihydroxy-2-butanone 4-phosphate in the cytosol. 3,4-Dihydroxy-2-butanone-4-phosphate synthase (EC 4.1.99.12), encoded by ECO26_4143.
- 4-(1-D-Ribitylamino)-5-aminouracil + 3,4-dihydroxy-2-butanone 4-phosphate -> 2 H2O + 6,7-Dimethyl-8-(1-D-ribityl)lumazine + Phosphate in the cytosol. Riboflavin synthase (EC 2.5.1.78, 2.5.1.9), encoded by ECO26_2392.
- 2 6,7-Dimethyl-8-(1-D-ribityl)lumazine -> 4-(1-D-Ribitylamino)-5-aminouracil + Riboflavin in the cytosol. Riboflavin synthase (EC 2.5.1.9), encoded by ECO26_0447.
- Riboflavin + NADPH + H+ -> NADP+ + Reduced riboflavin in the cytosol. Flavin reductase (EC 1.5.1.30, 1.5.1.41), encoded by ECO26_4743 or (ECO26_3834 and ECO26_3835).
- NADH + Riboflavin + H+ -> Reduced riboflavin + NAD+ in the cytosol. Flavin reductase (NAD) (EC 1.5.1.36, 1.5.1.41), encoded by ECO26_4743.
- Riboflavin + ATP -> H+ + FMN + ADP in the cytosol. Riboflavin kinase (EC 2.7.1.26), encoded by ECO26_0025.
- FMN + ATP + H+ -> FAD + Diphosphate in the cytosol. FMN adenylyltransferase (EC 2.7.7.2), encoded by ECO26_0025.
- NADH + FMN + H+ -> Reduced FMN + NAD+ in the cytosol. FMN reductase (EC 1.5.1.-, 1.5.1.36, 1.5.1.39), encoded by ECO26_1064 or ECO26_4743.
- H+ + FMN + NADPH -> NADP+ + Reduced FMN in the cytosol. FMN reductase (EC 1.5.1.-, 1.5.1.38, 1.5.1.39), encoded by ECO26_4743 or ECO26_1064 or (ECO26_3834 and ECO26_3835).
- H2O + 2,3-dihydroxybenzoylserine -> L-Serine + 2,3-Dihydroxybenzoate in the cytosol. 2,3-dihydroxybenzoylserine hydrolase, no gene assigned.
- NAD+ + 2,3-Dihydro-2,3-dihydroxybenzoate <-> NADH + H+ + 2,3-Dihydroxybenzoate in the cytosol. 2,3-dihydro-2,3-dihydroxybenzoate dehydrogenase (EC 1.3.1.28), encoded by ECO26_0671.
- ATP + H+ + 2,3-Dihydroxybenzoate -> Diphosphate + (2,3-Dihydroxybenzoyl)adenylate in the cytosol. 2,3-dihydroxybenzoate adenylate synthase (EC 2.7.7.58), encoded by ECO26_0669.
- 3 L-seryl-AMP + 3 (2,3-Dihydroxybenzoyl)adenylate -> Enterochelin + 9 H+ + 6 AMP in the cytosol. Enterochelin synthase, encoded by ECO26_0657.
- ATP + L-Serine + H+ <-> Diphosphate + L-seryl-AMP in the cytosol. (L-seryl)adenylate synthase, encoded by ECO26_0661.
- 1-deoxy-D-xylulose + ATP -> 1-deoxy-D-xylulose 5-phosphate + ADP + H+ in the cytosol. 1-Deoxy-D-xylulose kinase (EC 2.7.1), encoded by ECO26_5037.
- H2O + D-Erythrose 4-phosphate + NAD+ <-> NADH + 2 H+ + 4-Phospho-D-erythronate in the cytosol. Erythrose 4-phosphate dehydrogenase (EC 1.2.1.72), encoded by ECO26_4014 or ECO26_2546.
- 4-Phospho-D-erythronate + NAD+ <-> NADH + H+ + 2-Oxo-3-hydroxy-4-phosphobutanoate in the cytosol. Erythronate 4-phosphate (4per) dehydrogenase (EC 1.1.1.290), encoded by ECO26_3308.
- NADH + FAD + H+ -> FADH2 + NAD+ in the cytosol. FAD reductase (EC 1.5.1.36, 1.5.1.37, 1.5.1.45), encoded by ECO26_4743.
- FAD + NADPH + H+ -> NADP+ + FADH2 in the cytosol. FAD reductase (EC 1.5.1.30, 1.5.1.45), encoded by ECO26_3834 and ECO26_3835.
- ATP + GDP -> Guanosine 3',5'-bis(diphosphate) + AMP + H+ in the cytosol. GDP diphosphokinase (EC 2.7.6.5), encoded by ECO26_3854 or ECO26_4950.
- Guanosine 3',5'-bis(diphosphate) + H2O -> GDP + Diphosphate in the cytosol. Guanosine-3',5'-bis(diphosphate) 3'-diphosphatase (EC 3.1.7.2), encoded by ECO26_4950.
- H2O + Reduced glutathione -> L-Glutamate + Cys-Gly in the periplasm. Glutathione hydralase (periplasmic) (EC 3.4.19, 3.4.19.13), encoded by ECO26_4534.
- GTP + H2O -> Formate + 2-Amino-4-hydroxy-6-(erythro-1,2,3-trihydroxypropyl)dihydropteridine triphosphate + H+ in the cytosol. GTP cyclohydrolase I (EC 3.5.4.16), encoded by ECO26_3065.
- H2O + 2-Amino-4-hydroxy-6-(erythro-1,2,3-trihydroxypropyl)dihydropteridine triphosphate -> 6-carboxy-5,6,7,8-tetrahydropterin + H+ + Acetaldehyde + Inorganic triphosphate in the cytosol. 6-carboxy-5,6,7,8-tetrahydropterin synthase (EC 4.1.2.50), encoded by ECO26_3836.
- 6-carboxy-5,6,7,8-tetrahydropterin + H+ -> Ammonium + 7-deaza-7-carboxyguanine in the cytosol. 7-deaza-7-carboxyguanine synthase (EC 4.3.99.3), no gene assigned.
- Ammonium + ATP + 7-deaza-7-carboxyguanine -> H2O + H+ + ADP + Phosphate + 7-cyano-7-carbaguanine in the cytosol. 7-cyano-7-carbaguanine synthase (EC 6.3.4.20), encoded by ECO26_0479.
- 7-cyano-7-carbaguanine + 2 NADPH + 3 H+ -> 2 NADP+ + 7-aminomethyl-7-deazaguanine in the cytosol. 7-cyano-7-deazaguanine reductase (EC 1.7.1.13), encoded by ECO26_3864.
- 2-Amino-4-hydroxy-6-(erythro-1,2,3-trihydroxypropyl)dihydropteridine triphosphate <-> dihydromonapterin-triphosphate in the cytosol. Dihydroneopterin triphosphate 2'-epimerase (EC 5.1.99.), encoded by ECO26_3291.
- H2O + 2-Amino-4-hydroxy-6-(erythro-1,2,3-trihydroxypropyl)dihydropteridine triphosphate -> Diphosphate + H+ + Dihydroneopterin monophosphate in the cytosol. Dihydroneopterin triphosphate pyrophosphatase (EC 3.6.1.67), encoded by ECO26_0102 or ECO26_2717.
- H2O + Dihydroneopterin monophosphate -> Dihydroneopterin + Phosphate in the cytosol. Dihydroneopterin monophosphate dephosphorylase (EC 3.6.1, 3.6.1.-), no gene assigned.
- Dihydroneopterin <-> 6-hydroxymethyl dihydropterin + Glycolaldehyde in the cytosol. Dihydroneopterin aldolase reversible (EC 4.1.2.25), encoded by ECO26_4160.
- 6-hydroxymethyl dihydropterin + ATP -> 6-hydroxymethyl-dihydropterin pyrophosphate + AMP + H+ in the cytosol. 6-hydroxymethyl-dihydropterin pyrophosphokinase (EC 2.7.6.3), encoded by ECO26_0145.
- Dihydroneopterin <-> Dihydromonapterin in the cytosol. Dihydroneopterin epimerase, encoded by ECO26_4160.
- Dihydromonapterin + NADPH + H+ -> NADP+ + Tetrahydromonapterin in the cytosol. Dihydromonapterin reductase, encoded by ECO26_2334.
- GTP + 3 H2O -> Diphosphate + Formate + 2 H+ + 2,5-Diamino-6-(ribosylamino)-4-(3H)-pyrimidinone 5'-phosphate in the cytosol. GTP cyclohydrolase II (25drapp) (EC 3.5.4.25), encoded by ECO26_1843.
- H2O + H+ + 2,5-Diamino-6-(ribosylamino)-4-(3H)-pyrimidinone 5'-phosphate -> Ammonium + 5-Amino-6-(5'-phosphoribosylamino)uracil in the cytosol. Diaminohydroxyphosphoribosylaminopryrimidine deaminase (25drapp) (EC 3.5.4.26), encoded by ECO26_0446.
- 5-Amino-6-(5'-phosphoribosylamino)uracil + NADPH + H+ -> NADP+ + 5-Amino-6-(5'-phosphoribitylamino)uracil in the cytosol. 5-amino-6-(5-phosphoribosylamino)uracil reductase (EC 1.1.1.193), encoded by ECO26_0446.
- H2O + 5-Amino-6-(5'-phosphoribitylamino)uracil -> Phosphate + 4-(1-D-Ribitylamino)-5-aminouracil in the cytosol. Pyrimidine phosphatase (EC 3.1.3.-, 3.1.3.104), no gene assigned.
- GTP + ATP -> Guanosine 3'-diphosphate 5'-triphosphate + H+ + AMP in the cytosol. GTP diphosphokinase (EC 2.7.6.5), encoded by ECO26_3854.
- H2O + Guanosine 3'-diphosphate 5'-triphosphate -> Diphosphate + GTP in the cytosol. Guanosine 3'-diphosphate 5'-triphosphate 3'-diphosphatase (EC 3.1.7.2), encoded by ECO26_4950.
- H2O + Guanosine 3'-diphosphate 5'-triphosphate -> Guanosine 3',5'-bis(diphosphate) + Phosphate + H+ in the cytosol. Guanosine-5'-triphosphate,3'-diphosphate diphosphatase (EC 3.6.1.11, 3.6.1.40), encoded by ECO26_4808.
- ATP + 4-Methyl-5-(2-hydroxyethyl)-thiazole -> 4-Methyl-5-(2-phosphoethyl)-thiazole + H+ + ADP in the cytosol. Hydroxyethylthiazole kinase (EC 2.7.1.50), encoded by ECO26_3013.
- ATP + 4-Amino-5-hydroxymethyl-2-methylpyrimidine -> ADP + 4-Amino-2-methyl-5-phosphomethylpyrimidine + H+ in the cytosol. Hydroxymethylpyrimidine kinase (ATP) (EC 2.7.1.49), encoded by ECO26_3012 or ECO26_3471.
- chorismate <-> Isochorismate in the cytosol. Isochorismate synthase (EC 5.4.4.2), encoded by ECO26_3256.
- H2O + Isochorismate -> Pyruvate + 2,3-Dihydro-2,3-dihydroxybenzoate in the cytosol. Isochorismatase (EC 3.3.2.1), encoded by ECO26_0670.
- chorismate -> Isochorismate in the cytosol. ICHORSi, encoded by ECO26_0668.
- ATP + Lipoate -> Diphosphate + lipoyl-AMP in the cytosol. Lipoate-ATP adenylate transferase (EC 2.7.7.63, 6.3.1.20), encoded by ECO26_5592.
- lipoyl-AMP -> lipoate (protein bound) + AMP in the cytosol. Lipoyl-adenylate protein ligase, encoded by ECO26_5592.
- Octanoyl-ACP (n-C8:0ACP) + H+ -> octanoate (protein bound) + acyl carrier protein in the cytosol. Lipoyl(octanoyl) transferase, encoded by ECO26_0704.
- S-Adenosyl-L-methionine + Malonyl-CoA -> S-Adenosyl-L-homocysteine + malonyl-CoA methyl ester in the cytosol. Malonyl-CoA methyltransferase, encoded by ECO26_0903.
- Malonyl-[acyl-carrier protein] + malonyl-CoA methyl ester + H+ -> 3-Oxo-glutaryl-[acyl-carrier protein] methyl ester + CO2 + CoA in the cytosol. 3-Oxo-glutaryl-[ACP] methyl ester synthase, encoded by ECO26_1424.
- 3-Oxo-glutaryl-[acyl-carrier protein] methyl ester + NADPH + H+ -> 3-Hydroxyglutaryl-[acyl-carrier protein] methyl ester + NADP+ in the cytosol. 3-Oxo-glutaryl-[ACP] methyl ester reductase, encoded by ECO26_1426.
- 3-Hydroxyglutaryl-[acyl-carrier protein] methyl ester -> H2O + Enoylglutaryl-[acyl-carrier protein] methyl ester in the cytosol. 3-Oxo-glutaryl-[ACP] methyl ester dehydratase (EC 4.2.1.59), encoded by ECO26_0182.
- NADPH + H+ + Enoylglutaryl-[acyl-carrier protein] methyl ester -> NADP+ + Glutaryl-[acyl-carrier protein] methyl ester in the cytosol. Enoylglutaryl-[ACP] methyl ester reductase (EC 1.3.1.10), encoded by ECO26_1855.
- Malonyl-[acyl-carrier protein] + Glutaryl-[acyl-carrier protein] methyl ester + H+ -> 3-Oxo-pimeloyl-[acyl-carrier protein] methyl ester + CO2 + acyl carrier protein in the cytosol. 3-Oxo-pimeloyl-[ACP] methyl ester synthase, encoded by ECO26_3311.
- NADPH + 3-Oxo-pimeloyl-[acyl-carrier protein] methyl ester + H+ -> 3-Hydroxypimeloyl-[acyl-carrier protein] methyl ester + NADP+ in the cytosol. 3-Oxo-pimeloyl-[ACP] methyl ester reductase, encoded by ECO26_1426.
- 3-Hydroxypimeloyl-[acyl-carrier protein] methyl ester -> H2O + Enoylpimeloyl-[acyl-carrier protein] methyl ester in the cytosol. 3-Oxo-pimeloyl-[ACP] methyl ester dehydratase (EC 4.2.1.59), encoded by ECO26_0182.
- Enoylpimeloyl-[acyl-carrier protein] methyl ester + NADPH + H+ -> NADP+ + Pimeloyl-[acyl-carrier protein] methyl ester in the cytosol. Enoylpimeloyl-[ACP] methyl ester reductase (EC 1.3.1.10), encoded by ECO26_1855.
- Pimeloyl-[acyl-carrier protein] methyl ester + H2O -> Pimeloyl-[acyl-carrier protein] + Methanol in the cytosol. Pimeloyl-[ACP] methyl ester esterase (EC 3.1.1.85), encoded by ECO26_4500.
- H2O + 5,10-Methylenetetrahydrofolate + 3-Methyl-2-oxobutanoate -> 5,6,7,8-Tetrahydrofolate + 2-Dehydropantoate in the cytosol. 3-methyl-2-oxobutanoate hydroxymethyltransferase (EC 2.1.2.11), encoded by ECO26_0136.
- 2-Dehydropantoate + NADPH + H+ -> NADP+ + (R)-Pantoate in the cytosol. 2-dehydropantoate 2-reductase (EC 1.1.1.169), encoded by ECO26_0457 or ECO26_4812.
- NAD+ + H2O -> NMN + AMP + 2 H+ in the cytosol. NAD diphosphatase (EC 3.6.1.22, 3.6.1.9), encoded by ECO26_5105 or ECO26_3464.
- ATP + H+ + NMN -> Diphosphate + NAD+ in the cytosol. Nicotinamide-nucleotide adenylyltransferase (EC 2.7.7.1, 2.7.7.18), encoded by ECO26_5596 or ECO26_0713.
- H2O + NMN -> Ammonium + Nicotinate D-ribonucleotide in the cytosol. Nicotinamide-nucleotide amidase (EC 3.5.1.42), no gene assigned.
- H2O + NMN -> Nicotinamide + H+ + alpha-D-Ribose 5-phosphate in the cytosol. NMN nucleosidase (EC 3.2.2.14), no gene assigned.
- Nicotinamide + H2O -> Ammonium + Nicotinate in the cytosol. Nicotinamidase (EC 3.5.1.19), encoded by ECO26_2543.
- ATP + NAD+ -> NADP+ + ADP + H+ in the cytosol. NAD kinase (EC 2.7.1.23), encoded by ECO26_3656.
- H2O + NAD+ -> ADPribose + Nicotinamide + H+ in the cytosol. NAD nucleosidase (EC 3.2.2.5, 3.2.2.6, 3.5.1.-), no gene assigned.
- NADP+ + H2O -> Phosphate + NAD+ in the cytosol. NADP phosphatase (EC 3.1.3.-, 3.1.3.1, 3.1.3.2), no gene assigned.
- Ammonium + ATP + Deamino-NAD+ -> Diphosphate + NAD+ + H+ + AMP in the cytosol. NAD synthase (nh3) (EC 6.3.1.5, 6.3.5.1), encoded by ECO26_2515.
- ATP + octanoate (n-C8:0) + H+ -> octanoate (protein bound) + Diphosphate + AMP in the cytosol. Octanoate non-lipoylated apo domain ligase, encoded by ECO26_5592.
- ATP + Thiamin -> H+ + Thiamin monophosphate + ADP in the cytosol. Thiamine kinase (EC 2.7.1.89), encoded by ECO26_1439.
- S-Adenosyl-L-methionine + L-Tyrosine + NADPH -> L-Methionine + dehydroglycine + 5'-Deoxyadenosine + NADP+ + H+ + p-Cresol in the cytosol. Tyrosine lyase (EC 4.1.99.19), encoded by ECO26_5099.
- NADH + d-biotin d-sulfoxide + H+ -> H2O + NAD+ + Biotin in the cytosol. Biotin sulfoxide reductase, encoded by ECO26_5050.
- NMN + H2O -> Phosphate + N-Ribosylnicotinamide in the extracellular. Nmn hydrolysis (EC 3.1.3.-, 3.1.3.5), encoded by ECO26_3836.
- N-Ribosylnicotinamide + ATP -> ADP + H+ + NMN in the cytosol. Ribosylnicotinamide kinase (EC 2.7.1.22), encoded by ECO26_5596.
- d-biotin d-sulfoxide + H+ + NADPH -> H2O + NADP+ + Biotin in the cytosol. Biotin sulfoxide reductase (EC 1.-.-.-), encoded by ECO26_5050.